A KEGG organism pathway
Organism: Listeria monocytogenes 6179 (serotype 1/2a) (Prokaryotes > Bacteria > Bacilli > Listeria)
The steps and any description are KEGG's general ones. This genome's genes are matched to them by orthology.

Reaction sequence 1:
Step 1: Acetyl-CoA <=> Acetyl phosphate. Acetyl-CoA + Orthophosphate <=> CoA + Acetyl phosphate (R00230, EC 2.3.1.8). Catalysed by phosphate acetyltransferase: pta (LM6179_02877).
Step 2: Acetyl phosphate <=> Acetate. ATP + Acetate <=> ADP + Acetyl phosphate (R00315, EC 2.7.2.1). Catalysed by acetate kinase: LM6179_01475, LM6179_02332.

Further reactions:
* L-Cysteate => Taurine. L-Cysteate <=> Taurine + CO2 (R01682, EC 4.1.1.15). Catalysed by glutamate decarboxylase: LM6179_01841, LM6179_03082.
* L-Alanine <=> Pyruvate. L-Alanine + NAD+ + H2O <=> Pyruvate + Ammonia + NADH + H+ (R00396, EC 1.4.1.1). Catalysed by alanine dehydrogenase: ald (LM6179_02330).
* 3-Sulfino-L-alanine => Hypotaurine. 3-Sulfino-L-alanine <=> Hypotaurine + CO2 (R02466, EC 4.1.1.15). Catalysed by glutamate decarboxylase: LM6179_01841, LM6179_03082.

Compounds on the reference map, across all species:
Pyruvate; Acetyl-CoA; L-Glutamate; 2-Oxoglutarate; Acetate; L-Alanine; Acetaldehyde; Sulfite; L-Cysteine; Acetyl phosphate; Taurine; L-Cysteate; Hypotaurine; Sulfoacetaldehyde; 3-Sulfino-L-alanine; Cysteamine; Taurocyamine; N-Phosphotaurocyamine; Taurocholate; 2-Hydroxyethanesulfonate; 5-L-Glutamyl-taurine; Aminoacetaldehyde; Sulfoacetate; Sulfoacetyl-CoA

Name of this pathway: Taurine and hypotaurine metabolism - Listeria monocytogenes 6179 (serotype 1/2a)
KEGG pathway lmoq00430
Class: Metabolism > Metabolism of other amino acids

Modules complete in this genome:
* Phosphate acetyltransferase-acetate kinase pathway, acetyl-CoA => acetate (M00579)

Related pathways:
* Cysteine and methionine metabolism; Cyanoamino acid metabolism; Glutathione metabolism; Pyruvate metabolism; Sulfur metabolism
